One subsystem of Model Exported from COBRA Toolbox (SBRCNottingham/CnecatorGSM), a genome-scale metabolic model of Cupriavidus necator H16: 5 reactions and 7 genes.
The model file names no subsystems; reactions are grouped by the subsystem or pathway that their identifiers have in BiGG, VMH, KEGG or MetaCyc, so a group may be only a fragment of its pathway.

reaction | equation | compartment | EC | gene rule | PMID
GSAAMINOTRANS-RXN | (S)-4-amino-5-oxopentanoate <-> 5-aminolevulinate | cytosol | 5.4.3.8 | hemL | -
PORPHOBILSYNTH-RXN | 2 5-aminolevulinate <-> 2 H2O + H+ + porphobilinogen | cytosol | 4.2.1.24 | hemB | -
OHMETHYLBILANESYN-RXN | H2O + 4 porphobilinogen <-> preuroporphyrinogen + 4 ammonium | cytosol | 2.5.1.61 | hemC | -
UROGENDECARBOX-RXN | uroporphyrinogen-III + 4 H+ <-> coproporphyrinogen III + 4 CO2 | cytosol | 4.1.1.37 | hemE | -
RXN0-1461-AN | coproporphyrinogen III + 2 NADP+ -> protoporphyrinogen IX + 2 CO2 + 2 NADPH | cytosol | 1.3.3.3 | h16_A0947 or hemN or hemF | -

Genes: hemB, hemE, hemL, hemC, h16_A0947, hemN, hemF

Subsystem: Porphyrin and chlorophyll metabolism